One subsystem of Path2Models BMID000000140483, a genome-scale metabolic model of Yersinia pseudotuberculosis serotype IB (strain PB1/+): 42 reactions and 74 genes.
The model assigns no subsystems; reactions are grouped by the KEGG pathway of their KEGG reaction, so a group may be only a fragment of its pathway. Arrows are two-way because the pipeline did not curate directions.

1. acetyl-CoA:phosphate acetyltransferase, EC 2.3.1.8
   CoA + acetyl phosphate(2-) <=> acetyl-CoA(4-) + phosphate  (intracellular)
   Genes: YPTS_2692 or MetaCyc_GHIH_2819_MONOMER

2. acetyl-CoA:enzyme N6-(dihydrolipoyl)lysine S-acetyltransferase, EC 2.3.1.12
   dihydrolipoylprotein + acetyl-CoA(4-) <=> CoA + [Dihydrolipoyllysine-residue acetyltransferase] S-acetyldihydrolipoyllysine  (intracellular)
   Genes: YPTS_0744 or YPTS_0124 or YPTS_0743 or YPTS_0745

3. R03270, EC 1.2.4.1
   H(+) + [Dihydrolipoyllysine-residue acetyltransferase] S-acetyldihydrolipoyllysine + Thiamine diphosphate <=> 2-Hydroxyethyl-ThPP + Enzyme N6-(lipoyl)lysine  (intracellular)
   Genes: YPTS_0743 or YPTS_0124 or YPTS_0744 or YPTS_0745

4. pyruvate:thiamin diphosphate acetaldehydetransferase (decarboxylating), EC 1.2.4.1, 2.2.1.6, 4.1.1.1
   H(+) + H(+) + pyruvate + Thiamine diphosphate <=> CO(2) + 2-Hydroxyethyl-ThPP  (intracellular)
   Genes: YPTS_0743 or YPTS_0143 or YPTS_0144 or YPTS_0702 or YPTS_0703 or YPTS_2294 or YPTS_2295 or YPTS_0124 or YPTS_0744 or YPTS_0745 or MetaCyc_GHIH_1602_MONOMER or MetaCyc_GHIH_847_MONOMER

5. ATP:oxaloacetate carboxy-lyase (transphosphorylating;phosphoenolpyruvate-forming), EC 4.1.1.49
   CO(2) + ADP + phosphoenolpyruvate <=> ATP + oxaloacetate  (intracellular)
   Genes: YPTS_3958 or YPTS_0113 or MetaCyc_GHIH_4099_MONOMER

6. (S)-malate:NAD+ oxidoreductase, EC 1.1.1.299, 1.1.1.37, 1.1.1.38
   H(+) + NADH(2-) + oxaloacetate <=> NAD(+) + (S)-malate  (intracellular)
   Genes: YPTS_0490 or MetaCyc_GHIH_3073_MONOMER

7. (S)-malate hydro-lyase (fumarate-forming), EC 4.2.1.2
   H2O + fumarate(2-) <=> (S)-malate  (intracellular)
   Genes: YPTS_0831 or YPTS_2257 or MetaCyc_GHIH_2381_MONOMER

8. (S)-malate:NAD+ oxidoreductase (decarboxylating), EC 1.1.1.38, 1.1.1.39, 1.1.1.40, 4.1.1.3
   NAD(+) + (S)-malate <=> NADH(2-) + CO(2) + pyruvate  (intracellular)
   Genes: YPTS_1636 or YPTS_2859 or MetaCyc_GHIH_1754_MONOMER

9. phosphate:oxaloacetate carboxy-lyase (adding phosphate;phosphoenolpyruvate-forming), EC 4.1.1.31
   H(+) + oxaloacetate + phosphate <=> CO(2) + H2O + phosphoenolpyruvate  (intracellular)
   Genes: YPTS_0113 or YPTS_3958

10. (S)-Malate:NADP+ oxidoreductase(oxaloacetate-decarboxylating), EC 1.1.1.38, 1.1.1.39, 1.1.1.40, 4.1.1.3
   CO(2) + pyruvate + NADPH <=> NADP(+) + (S)-malate  (intracellular)
   Genes: YPTS_2859 or MetaCyc_GHIH_589_MONOMER or MetaCyc_GHIH_2991_MONOMER

11. acetyl-CoA:glyoxylate C-acetyltransferase (thioester-hydrolysing, carboxymethyl-forming), EC 2.3.3.9, 4.1.3.2
   H2O + acetyl-CoA(4-) + glyoxylate <=> H(+) + CoA + (S)-malate  (intracellular)
   Genes: YPTS_3843 or MetaCyc_GHIH_3983_MONOMER

12. (S)-Lactate:oxaloacetate oxidoreductase, EC 1.1.99.7
   pyruvate + (S)-malate <=> (S)-lactate + oxaloacetate  (intracellular)
   Genes: YPTS_1692

13. (S)-Lactate:ferricytochrome-c 2-oxidoreductase, EC 1.1.2.3
   2 H(+) + pyruvate + 2 ferrocytochrome c <=> (S)-lactate + 2 ferricytochrome c  (intracellular)
   Genes: YPTS_1692

14. (S)-Lactate:NAD+ oxidoreductase, EC 1.1.1.27
   H(+) + NADH(2-) + pyruvate <=> (S)-lactate + NAD(+)  (intracellular)
   Genes: YPTS_1692 or MetaCyc_GHIH_1810_MONOMER

15. (S)-lactaldehyde:NAD+ oxidoreductase, EC 1.2.1.-, 1.2.1.21, 1.2.1.22
   H2O + (S)-lactaldehyde + NAD(+) <=> 2 H(+) + NADH(2-) + (S)-lactate  (intracellular)

16. Acetaldehyde:NAD+ oxidoreductase, EC 1.17.1.4, 1.2.1.18, 1.2.1.19, 1.2.1.21, 1.2.1.22, 1.2.1.24, 1.2.1.28, 1.2.1.3, 1.2.1.31, 1.2.1.32, 1.2.1.36, 1.2.1.39, 1.2.1.41, 1.2.1.46, 1.2.1.47, 1.2.1.48, 1.2.1.5, 1.2.1.69, 1.2.1.8, 1.5.1.12
   H2O + acetaldehyde + NAD(+) <=> 2 H(+) + NADH(2-) + acetate  (intracellular)
   Genes: YPTS_2271 or MetaCyc_GHIH_1535_MONOMER or MetaCyc_GHIH_2395_MONOMER

17. ATP:acetate phosphotransferase, EC 2.7.2.1, 2.7.2.15
   acetyl phosphate(2-) + ADP <=> acetate + ATP  (intracellular)
   Genes: YPTS_2691 or MetaCyc_GHIH_2818_MONOMER

18. pyruvate:ubiquinone oxidoreductase, EC 1.2.5.1
   H2O + pyruvate + Ubiquinone <=> CO(2) + acetate + Ubiquinol  (intracellular)
   Genes: YPTS_1483

19. ATP:acetate adenylyltransferase, EC 6.2.1.1
   H(+) + acetate + ATP <=> diphosphate(3-) + acetyl AMP  (intracellular)
   Genes: YPTS_0332

20. acetyl adenylate:CoA acetyltransferase, EC 6.2.1.1
   H(+) + AMP + acetyl-CoA(4-) <=> CoA + acetyl AMP  (intracellular)
   Genes: YPTS_0332

21. diphosphate:acetate phosphotransferase, EC 2.7.2.12
   acetyl phosphate(2-) + phosphate <=> diphosphate(3-) + acetate  (intracellular)
   Genes: YPTS_2691

22. Acetaldehyde:NADP+ oxidoreductase, EC 1.2.1.3, 1.2.1.4, 1.2.1.5
   H2O + NADP(+) + acetaldehyde <=> 2 H(+) + acetate + NADPH  (intracellular)
   Genes: YPTS_2271

23. Acetyl phosphate phosphohydrolase, EC 3.6.1.7
   H2O + acetyl phosphate(2-) <=> H(+) + acetate + phosphate  (intracellular)
   Genes: YPTS_1570

24. Acetate:CoA ligase (ADP-forming), EC 6.2.1.13
   CoA + acetate + ATP <=> acetyl-CoA(4-) + ADP + phosphate  (intracellular)
   Genes: YPTS_0332 or MetaCyc_GHIH_430_MONOMER

25. acetyl-CoA:3-methyl-2-oxobutanoate C-acetyltransferase (thioester-hydrolysing, carboxymethyl-forming), EC 2.3.3.13, 4.1.3.12
   H2O + acetyl-CoA(4-) + 3-methyl-2-oxobutanoate <=> H(+) + CoA + (2S)-2-isopropylmalate(2-)  (intracellular)
   Genes: YPTS_0698 or MetaCyc_GHIH_802_MONOMER

26. acetaldehyde:NAD+ oxidoreductase (CoA-acetylating), EC 1.2.1.10
   H(+) + NADH(2-) + acetyl-CoA(4-) <=> CoA + acetaldehyde + NAD(+)  (intracellular)
   Genes: YPTS_2171 or MetaCyc_GHIH_1535_MONOMER or MetaCyc_GHIH_2395_MONOMER

27. enzyme N6-(dihydrolipoyl)lysine:NAD+ oxidoreductase, EC 1.8.1.4
   H(+) + NADH(2-) + Enzyme N6-(lipoyl)lysine <=> dihydrolipoylprotein + NAD(+)  (intracellular)
   Genes: YPTS_0124 or YPTS_0745 or YPTS_1224 or YPTS_1225 or YPTS_0743 or YPTS_0744

28. (R)-Lactate:NAD+ oxidoreductase, EC 1.1.1.28
   H(+) + NADH(2-) + pyruvate <=> (R)-lactate + NAD(+)  (intracellular)
   Genes: YPTS_1306 or YPTS_2324 or MetaCyc_GHIH_1424_MONOMER

29. (R)-S-Lactoylglutathione hydrolase, EC 3.1.2.6
   H(+) + (R)-lactate + glutathione <=> (R)-S-lactoylglutathionate(1-) + H2O  (intracellular)
   Genes: YPTS_3085 or MetaCyc_GHIH_3218_MONOMER

30. (R)-S-Lactoylglutathione methylglyoxal-lyase (isomerizing), EC 4.4.1.5
   methylglyoxal + glutathione <=> (R)-S-lactoylglutathionate(1-)  (intracellular)
   Genes: YPTS_2368 or MetaCyc_GHIH_2492_MONOMER

31. (R)-Lactaldehyde:NAD+ 2-oxidoreductase, EC 1.2.1.21, 1.2.1.23
   H2O + NAD(+) + (R)-lactaldehyde <=> 2 H(+) + NADH(2-) + (R)-lactate  (intracellular)

32. Acetyl-CoA:formate C-acetyltransferase, EC 1.97.1.4, 2.3.1.54
   CoA + pyruvate <=> acetyl-CoA(4-) + formate  (intracellular)
   Genes: YPTS_1509 or YPTS_0124 or YPTS_0743 or YPTS_0744 or YPTS_0745 or MetaCyc_GHIH_1628_MONOMER

33. Acetyl-CoA:carbon-dioxide ligase (ADP-forming), EC 6.4.1.2
   H(+) + malonyl-CoA(5-) + ADP + phosphate <=> acetyl-CoA(4-) + ATP + bicarbonate  (intracellular)
   Genes: YPTS_2711 or YPTS_3107 or YPTS_3758 or YPTS_3759

34. Pyruvate:carbon-dioxide ligase (ADP-forming), EC 6.4.1.1
   pyruvate + ATP + bicarbonate <=> H(+) + oxaloacetate + ADP + phosphate  (intracellular)

35. GTP:oxaloacetate carboxy-lyase (adding GTP;phosphoenolpyruvate-forming), EC 4.1.1.32
   H(+) + oxaloacetate + GTP <=> CO(2) + GDP(2-) + phosphoenolpyruvate  (intracellular)
   Genes: YPTS_0113 or YPTS_3958

36. pyruvate:ferredoxin 2-oxidoreductase (CoA-acetylating), EC 1.2.7.-, 1.2.7.1
   H(+) + CO(2) + reduced ferredoxin + acetyl-CoA(4-) <=> CoA + oxidized ferredoxin + pyruvate  (intracellular)
   Genes: YPTS_0124 or YPTS_0743 or YPTS_0744 or YPTS_0745 or YPTS_1509 or YPTS_2329

37. ATP:pyruvate 2-O-phosphotransferase, EC 2.7.1.40
   pyruvate + ATP <=> H(+) + ADP + phosphoenolpyruvate  (intracellular)
   Genes: YPTS_2107 or YPTS_2380 or YPTS_2954 or YPTS_2393 or MetaCyc_GHIH_2231_MONOMER or MetaCyc_GHIH_2507_MONOMER

38. ATP:pyruvate,water phosphotransferase, EC 2.7.9.2
   H2O + pyruvate + ATP <=> 2 H(+) + AMP + phosphoenolpyruvate + phosphate  (intracellular)
   Genes: YPTS_2393 or YPTS_2107 or YPTS_2380 or MetaCyc_GHIH_2520_MONOMER

39. NTP:pyruvate O2-phosphotransferase, EC 2.7.1.40
   pyruvate + ribonucleoside triphosphate <=> ribonucleoside diphosphate + phosphoenolpyruvate  (intracellular)
   Genes: YPTS_2107 or YPTS_2380 or YPTS_2393

40. ITP:oxaloacetate carboxy-lyase (adding ITP; phosphoenolpyruvate-forming), EC 4.1.1.32, 4.1.1.49
   H(+) + CO(2) + phosphoenolpyruvate + IDP <=> ITP(3-) + oxaloacetate  (intracellular)
   Genes: YPTS_0113 or YPTS_3958

41. (S)-malate:NADP+ oxidoreductase, EC 1.1.1.299, 1.1.1.82
   H(+) + oxaloacetate + NADPH <=> NADP(+) + (S)-malate  (intracellular)
   Genes: YPTS_0490 or MetaCyc_GHIH_589_MONOMER

42. Succinate:ubiquinone oxidoreductase, EC 1.3.5.1
   succinate(2-) + Ubiquinone <=> Ubiquinol + fumarate(2-)  (intracellular)
   Genes: YPTS_0436 or YPTS_0437 or YPTS_0438 or YPTS_0439 or YPTS_1220 or YPTS_1221 or YPTS_1222 or YPTS_1223

Subsystem: Pyruvate metabolism